Pathway: C5-Branched dibasic acid metabolism - Bacillus subtilis subsp. subtilis OH 131.1
KEGG pathway bsus00660
Organism: Bacillus subtilis subsp. subtilis OH 131.1 (Prokaryotes > Bacteria > Bacilli > Bacillus)
Projected from a reference pathway through KEGG orthologs, so not all of it need apply to this organism.
Class: Metabolism > Carbohydrate metabolism

[Isoleucine biosynthesis, pyruvate => 2-oxobutanoate (module M00535, partly present)]
(1) Pyruvate => (R)-2-Methylmalate. Reaction R07399. No gene is listed for this step.
(2) (R)-2-Methylmalate <=> 2-Methylmaleate. (R)-2-Methylmalate <=> 2-Methylmaleate + H2O (R03896, EC 4.2.1.35). Catalysed by 3-isopropylmalate/(R)-2-methylmalate dehydratase large subunit: Q433_15260; 3-isopropylmalate/(R)-2-methylmalate dehydratase small subunit: Q433_15255.
(3) 2-Methylmaleate <=> D-erythro-3-Methylmalate. 2-Methylmaleate + H2O <=> D-erythro-3-Methylmalate (R03898, EC 4.2.1.35). Catalysed by 3-isopropylmalate/(R)-2-methylmalate dehydratase large subunit: Q433_15260; 3-isopropylmalate/(R)-2-methylmalate dehydratase small subunit: Q433_15255.
(4) D-erythro-3-Methylmalate <=> 2-Oxobutanoate. 2-Oxobutanoate + CO2 + NADH + H+ <=> D-erythro-3-Methylmalate + NAD+ (R00994, EC 1.1.1.85). Catalysed by 3-isopropylmalate dehydrogenase: Q433_15265.

[Further reactions]
- Pyruvate => (S)-2-Acetolactate. (S)-2-Acetolactate + CO2 <=> 2 Pyruvate (R00226, EC 2.2.1.6). Catalysed by acetolactate synthase I/II/III large subunit: Q433_15285, Q433_19745; acetolactate synthase I/III small subunit: Q433_15280.
- (S)-2-Acetolactate => (R)-Acetoin. (S)-2-Acetolactate <=> (R)-Acetoin + CO2 (R02948, EC 4.1.1.5). Catalysed by acetolactate decarboxylase: Q433_19740.
- Itaconate <=> Itaconyl-CoA. ATP + Itaconate + CoA <=> ADP + Orthophosphate + Itaconyl-CoA (R02404, EC 6.2.1.5). Catalysed by succinyl-CoA synthetase alpha subunit: Q433_09205; succinyl-CoA synthetase beta subunit: sucC (Q433_09200).

[Compounds on the reference map, across all species]
Pyruvate; Acetyl-CoA; L-Glutamate; 2-Oxoglutarate; Acetate; Glyoxylate; Propanoyl-CoA; 2-Oxobutanoate; cis-Aconitate; Itaconate; Itaconyl-CoA; 4-Methylene-L-glutamate; (R)-Acetoin; (3S)-Citramalyl-CoA; 4-Methylene-L-glutamine; Mesaconate; 2-Methylmaleate; trans-Aconitate; (R)-2-Methylmalate; (S)-2-Methylmalate; 2-Hydroxyglutarate; Propanoyl phosphate; L-threo-3-Methylaspartate; (S)-2-Acetolactate; L-erythro-3-Methylmalyl-CoA; 2-Methylfumaryl-CoA; L-threo-3-Methylmalate; Methyloxaloacetate; D-threo-3-Methylmalate; D-erythro-3-Methylmalate; Parapyruvate; 4-Hydroxy-4-methylglutamate; 4-Methylene-2-oxoglutarate; 4-Methyl-L-glutamate; 2-Hydroxyparaconate

[Related pathways]
- Glycolysis / Gluconeogenesis; Citrate cycle (TCA cycle); Alanine, aspartate and glutamate metabolism; Valine, leucine and isoleucine biosynthesis; Pyruvate metabolism; Propanoate metabolism; Nicotinate and nicotinamide metabolism
